Opt83333_1.gapfilled (migp11/consistency-analysis): Transport
Organism: an organism or community that the file does not name
10 reactions and 1 gene.

reaction | equation | compartment | EC | gene rule | PMID
H2Ot5 | H2O [cytosol] => H2O [extracellular] | several | - | none (spontaneous) | -
CO2 transport via diffusion | CO2 [extracellular] <=> CO2 [cytosol] | several | - | none (spontaneous) | -
O2 transport via diffusion | O2 [extracellular] <=> O2 [cytosol] | several | - | none (spontaneous) | -
3-hydroxycinnamic acid transport via proton symport, reversible | H+ [extracellular] + 3-Coumaric acid [extracellular] => H+ [cytosol] + 3-Coumaric acid [cytosol] | several | - | MODULAR_GAPFILLING | -
3-(3-hydroxyphenyl)propionate transport via proton symport, reversible | Dihydro-3-coumaric acid [extracellular] + H+ [extracellular] => H+ [cytosol] + Dihydro-3-coumaric acid [cytosol] | several | - | MODULAR_GAPFILLING | -
L-ascorbate transport via PEP:Pyr PTS (periplasm) | L-Ascorbate [extracellular] + Phosphoenolpyruvate [cytosol] => L-Ascorbate 6-phosphate [cytosol] + Pyruvate [cytosol] | several | - | MODULAR_GAPFILLING | -
Urea transport via facilitate diffusion | Urea [extracellular] <=> Urea [cytosol] | several | - | none (spontaneous) | -
Ech Hydrogenase | 3 H+ [cytosol] + 2 ferredoxin (reduced) 2[4Fe-4S] [cytosol] => H+ [extracellular] + 2 ferredoxin (oxidized) 2[4Fe-4S] [cytosol] + H2 [cytosol] | several | - | MODULAR_GAPFILLING | -
glycero-3-phosphocholine transport (extracellular to cytosol) | Glycerophosphocholine [extracellular] => Glycerophosphocholine [cytosol] | several | - | MODULAR_GAPFILLING | -
deoxyadenosine transport | 5'-Deoxyadenosine [cytosol] => 5'-Deoxyadenosine [extracellular] | several | - | MODULAR_GAPFILLING | -